EMBL GEMs Prevotella baroniae DSM 16972 JCM 13447: Glycerophospholipid metabolism
Organism: Prevotella baroniae DSM 16972 JCM 13447
85 reactions and 9 genes.
The model file names no subsystems; reactions are grouped by the subsystem or pathway that their identifiers have in BiGG, VMH, KEGG or MetaCyc, so a group may be only a fragment of its pathway.

- 2-Acyl-sn-glycero-3-phosphoethanolamine (n-C16:0) + ATP + Hexadecanoate (n-C16:0) => AMP + Phosphatidylethanolamine (dihexadecanoyl, n-C16:0) + Diphosphate in the cytosol. 2-acyl-glycerophospho-ethanolamine acyltransferase (n-C16:0) (EC 2.3.1.40), encoded by WP_027444854.1.
- 2-Acyl-sn-glycero-3-phosphoglycerol (n-C16:0) + ATP + Hexadecanoate (n-C16:0) => AMP + Phosphatidylglycerol (dihexadecanoyl, n-C16:0) + Diphosphate in the cytosol. 2-acyl-glycerophospho-glycerol acyltransferase (n-C16:0), encoded by WP_027444854.1.
- 1,2-Diacyl-sn-glycerol (didodecanoyl, n-C12:0) + ATP => ADP + H+ + 1,2-didodecanoyl-sn-glycerol 3-phosphate in the cytosol. Diacylglycerol kinase (n-C12:0), no gene assigned.
- CTP + H+ + 1,2-didodecanoyl-sn-glycerol 3-phosphate => CDP-1,2-didodecanoylglycerol + Diphosphate in the cytosol. CDP-diacylglycerol synthetase (n-C12:0) (EC 2.7.7.41), encoded by WP_025880001.1 or WP_025881151.1.
- CDP-1,2-didodecanoylglycerol + L-Serine => CMP + H+ + Phosphatidylserine (didodecanoyl, n-C12:0) in the cytosol. Phosphatidylserine syntase (n-C12:0) (EC 2.7.8.8), encoded by WP_025880380.1.
- H+ + Phosphatidylserine (didodecanoyl, n-C12:0) => CO2 + Phosphatidylethanolamine (didodecanoyl, n-C12:0) in the cytosol. Phosphatidylserine decarboxylase (n-C12:0) (EC 4.1.1.65), encoded by WP_021589193.1.
- 1,2-Diacyl-sn-glycerol (ditetradecanoyl, n-C14:0) + ATP => ADP + H+ + 1,2-ditetradecanoyl-sn-glycerol 3-phosphate in the cytosol. Diacylglycerol kinase (n-C14:0), no gene assigned.
- CTP + H+ + 1,2-ditetradecanoyl-sn-glycerol 3-phosphate => CDP-1,2-ditetradecanoylglycerol + Diphosphate in the cytosol. CDP-diacylglycerol synthetase (n-C14:0) (EC 2.7.7.41), encoded by WP_025880001.1 or WP_025881151.1.
- CDP-1,2-ditetradecanoylglycerol + L-Serine => CMP + H+ + Phosphatidylserine (ditetradecanoyl, n-C14:0) in the cytosol. Phosphatidylserine syntase (n-C14:0), encoded by WP_025880380.1.
- H+ + Phosphatidylserine (ditetradecanoyl, n-C14:0) => CO2 + Phosphatidylethanolamine (ditetradecanoyl, n-C14:0) in the cytosol. Phosphatidylserine decarboxylase (n-C14:0), encoded by WP_021589193.1.
- 2-hexadec-9-enoyl-sn-glycerol 3-phosphate + H2O => Glycerol 3-phosphate + 2 H+ + Hexadecenoate (n-C16:1) in the cytosol. Lysophospholipase L2 (2-acylglycerophosphotidate, n-C16:1), no gene assigned.
- Dodecanoyl-ACP (n-C12:0ACP) + Glycerol 3-phosphate => 1-dodecanoyl-sn-glycerol 3-phosphate + Acyl carrier protein in the cytosol. Glycerol-3-phosphate acyltransferase (C12:0) (EC 2.3.1.15), no gene assigned.
- 1-dodecanoyl-sn-glycerol 3-phosphate + Dodecanoyl-ACP (n-C12:0ACP) => Acyl carrier protein + 1,2-didodecanoyl-sn-glycerol 3-phosphate in the cytosol. 1-tetradecanoyl-sn-glycerol 3-phosphate O-acyltransferase (n-C12:0) (EC 2.3.1.51), encoded by WP_025882208.1.
- Glycerol 3-phosphate + Myristoyl-ACP (n-C14:0ACP) => 1-tetradecanoyl-sn-glycerol 3-phosphate + Acyl carrier protein in the cytosol. Glycerol-3-phosphate acyltransferase (C14:0) (EC 2.3.1.15), no gene assigned.
- 1-tetradecanoyl-sn-glycerol 3-phosphate + Myristoyl-ACP (n-C14:0ACP) => Acyl carrier protein + 1,2-ditetradecanoyl-sn-glycerol 3-phosphate in the cytosol. 1-tetradecanoyl-sn-glycerol 3-phosphate O-acyltransferase (n-C14:0) (EC 2.3.1.51), encoded by WP_025882208.1.
- Glycerol 3-phosphate + Cis-tetradec-7-enoyl-[acyl-carrier protein] (n-C14:1) => 1-tetradec-7-enoyl-sn-glycerol 3-phosphate + Acyl carrier protein in the cytosol. Glycerol-3-phosphate acyltransferase (C14:1) (EC 2.3.1.15), no gene assigned.
- 1-tetradec-7-enoyl-sn-glycerol 3-phosphate + Cis-tetradec-7-enoyl-[acyl-carrier protein] (n-C14:1) => Acyl carrier protein + 1,2-ditetradec-7-enoyl-sn-glycerol 3-phosphate in the cytosol. 1-tetradec-7-enoyl-sn-glycerol 3-phosphate O-acyltransferase (n-C14:1) (EC 2.3.1.51), encoded by WP_025882208.1.
- CTP + H+ + 1,2-ditetradec-7-enoyl-sn-glycerol 3-phosphate => CDP-1,2-ditetradec-7-enoylglycerol + Diphosphate in the cytosol. CDP-diacylglycerol synthetase (n-C14:1) (EC 2.7.7.41), encoded by WP_025880001.1.
- CDP-1,2-ditetradec-7-enoylglycerol + L-Serine => CMP + H+ + Phosphatidylserine (ditetradec-7-enoyl, n-C14:1) in the cytosol. Phosphatidylserine syntase (n-C14:1), encoded by WP_025880380.1.
- H+ + Phosphatidylserine (ditetradec-7-enoyl, n-C14:1) => CO2 + Phosphatidylethanolamine (ditetradec-7-enoyl, n-C14:1) in the cytosol. Phosphatidylserine decarboxylase (n-C14:1), encoded by WP_021589193.1.
- Glycerol 3-phosphate + Palmitoyl-ACP (n-C16:0ACP) => 1-hexadecanoyl-sn-glycerol 3-phosphate + Acyl carrier protein in the cytosol. Glycerol-3-phosphate acyltransferase (C16:0) (EC 2.3.1.15), no gene assigned.
- 1-hexadecanoyl-sn-glycerol 3-phosphate + Palmitoyl-ACP (n-C16:0ACP) => Acyl carrier protein + 1,2-dihexadecanoyl-sn-glycerol 3-phosphate in the cytosol. 1-hexadecanoyl-sn-glycerol 3-phosphate O-acyltransferase (n-C16:0) (EC 2.3.1.51), encoded by WP_025882208.1.
- CTP + H+ + 1,2-dihexadecanoyl-sn-glycerol 3-phosphate => CDP-1,2-dihexadecanoylglycerol + Diphosphate in the cytosol. CDP-diacylglycerol synthetase (n-C16:0) (EC 2.7.7.41), encoded by WP_025880001.1 or WP_025881151.1.
- CDP-1,2-dihexadecanoylglycerol + L-Serine => CMP + H+ + Phosphatidylserine (dihexadecanoyl, n-C16:0) in the cytosol. Phosphatidylserine syntase (n-C16:0) (EC 2.7.8.8), encoded by WP_025880380.1.
- H+ + Phosphatidylserine (dihexadecanoyl, n-C16:0) => CO2 + Phosphatidylethanolamine (dihexadecanoyl, n-C16:0) in the cytosol. Phosphatidylserine decarboxylase (n-C16:0) (EC 4.1.1.65), encoded by WP_021589193.1.
- Glycerol 3-phosphate + Cis-hexadec-9-enoyl-[acyl-carrier protein] (n-C16:1) => 1-hexadec-9-enoyl-sn-glycerol 3-phosphate + Acyl carrier protein in the cytosol. Glycerol-3-phosphate acyltransferase (C16:1) (EC 2.3.1.15), no gene assigned.
- 1-hexadec-9-enoyl-sn-glycerol 3-phosphate + Cis-hexadec-9-enoyl-[acyl-carrier protein] (n-C16:1) => Acyl carrier protein + 1,2-dihexadec-9-enoyl-sn-glycerol 3-phosphate in the cytosol. 1-hexadec-7-enoyl-sn-glycerol 3-phosphate O-acyltransferase (n-C16:1) (EC 2.3.1.51), encoded by WP_025882208.1.
- CTP + H+ + 1,2-dihexadec-9-enoyl-sn-glycerol 3-phosphate => CDP-1,2-dihexadec-9-enoylglycerol + Diphosphate in the cytosol. CDP-diacylglycerol synthetase (n-C16:1) (EC 2.7.7.41), encoded by WP_025880001.1 or WP_025881151.1.
- CDP-1,2-dihexadec-9-enoylglycerol + Glycerol 3-phosphate => CMP + H+ + Phosphatidylglycerophosphate (dihexadec-9-enoyl, n-C16:1) in the cytosol. Phosphatidylglycerol synthase (n-C16:1) (EC 2.7.8.5), no gene assigned.
- CDP-1,2-dihexadec-9-enoylglycerol + L-Serine => CMP + H+ + Phosphatidylserine (dihexadec-9-enoyl, n-C16:1) in the cytosol. Phosphatidylserine syntase (n-C16:1) (EC 2.7.8.8), encoded by WP_025880380.1.
- H+ + Phosphatidylserine (dihexadec-9-enoyl, n-C16:1) => CO2 + Phosphatidylethanolamine (dihexadec-9enoyl, n-C16:1) in the cytosol. Phosphatidylserine decarboxylase (n-C16:1) (EC 4.1.1.65), encoded by WP_021589193.1.
- Glycerol 3-phosphate + Octadecanoyl-ACP (n-C18:0ACP) => 1-octadecanoyl-sn-glycerol 3-phosphate + Acyl carrier protein in the cytosol. Glycerol-3-phosphate acyltransferase (C18:0) (EC 2.3.1.15), no gene assigned.
- 1-octadecanoyl-sn-glycerol 3-phosphate + Octadecanoyl-ACP (n-C18:0ACP) => Acyl carrier protein + 1,2-dioctadecanoyl-sn-glycerol 3-phosphate in the cytosol. 1-octadecanoyl-sn-glycerol 3-phosphate O-acyltransferase (n-C18:0) (EC 2.3.1.51), encoded by WP_025882208.1.
- CTP + H+ + 1,2-dioctadecanoyl-sn-glycerol 3-phosphate => CDP-1,2-dioctadecanoylglycerol + Diphosphate in the cytosol. CDP-diacylglycerol synthetase (n-C18:0) (EC 2.7.7.41), encoded by WP_025880001.1 or WP_025881151.1.
- CDP-1,2-dioctadecanoylglycerol + L-Serine => CMP + H+ + Phosphatidylserine (dioctadecanoyl, n-C18:0) in the cytosol. Phosphatidylserine syntase (n-C18:0) (EC 2.7.8.8), encoded by WP_025880380.1.
- H+ + Phosphatidylserine (dioctadecanoyl, n-C18:0) => CO2 + Phosphatidylethanolamine (dioctadecanoyl, n-C18:0) in the cytosol. Phosphatidylserine decarboxylase (n-C18:0) (EC 4.1.1.65), encoded by WP_021589193.1.
- Glycerol 3-phosphate + Cis-octadec-11-enoyl-[acyl-carrier protein] (n-C18:1) => 1-octadec-11-enoyl-sn-glycerol 3-phosphate + Acyl carrier protein in the cytosol. Glycerol-3-phosphate acyltransferase (C18:1) (EC 2.3.1.15), no gene assigned.
- 1-octadec-11-enoyl-sn-glycerol 3-phosphate + Cis-octadec-11-enoyl-[acyl-carrier protein] (n-C18:1) => Acyl carrier protein + 1,2-dioctadec-11-enoyl-sn-glycerol 3-phosphate in the cytosol. 1-octadec-7-enoyl-sn-glycerol 3-phosphate O-acyltransferase (n-C18:1) (EC 2.3.1.51), encoded by WP_025882208.1.
- CTP + H+ + 1,2-dioctadec-11-enoyl-sn-glycerol 3-phosphate => CDP-1,2-dioctadec-11-enoylglycerol + Diphosphate in the cytosol. CDP-diacylglycerol synthetase (n-C18:1) (EC 2.7.7.41), encoded by WP_025880001.1 or WP_025881151.1.
- CDP-1,2-dioctadec-11-enoylglycerol + L-Serine => CMP + H+ + Phosphatidylserine (dioctadec-11-enoyl, n-C18:1) in the cytosol. Phosphatidylserine syntase (n-C18:1) (EC 2.7.8.8), encoded by WP_025880380.1.
- H+ + Phosphatidylserine (dioctadec-11-enoyl, n-C18:1) => CO2 + Phosphatidylethanolamine (dioctadec-11-enoyl, n-C18:1) in the cytosol. Phosphatidylserine decarboxylase (n-C18:1) (EC 4.1.1.65), encoded by WP_021589193.1.
- Glycerol 3-phosphate + Nicotinamide adenine dinucleotide <=> Dihydroxyacetone phosphate + H+ + Nicotinamide adenine dinucleotide - reduced in the cytosol. Glycerol-3-phosphate dehydrogenase (NAD) (EC 1.1.1.94), encoded by WP_025880779.1 or WP_027444452.1.
- 2-Acyl-sn-glycero-3-phosphoglycerol (n-C16:1) + ATP + Hexadecenoate (n-C16:1) => AMP + Phosphatidylglycerol (dihexadec-9-enoyl, n-C16:1) + Diphosphate in the cytosol. 2-acyl-glycerophospho-glycerol acyltransferase (n-C16:1), encoded by WP_027444854.1.
- 2-octadec-11-enoyl-sn-glycerol 3-phosphate + H2O => Glycerol 3-phosphate + 2 H+ + Octadecenoate (n-C18:1) in the cytosol. Lysophospholipase L2 (2-acylglycerophosphotidate, n-C18:1), no gene assigned.
- 2-Acyl-sn-glycero-3-phosphoglycerol (n-C18:1) + ATP + Octadecenoate (n-C18:1) => AMP + Phosphatidylglycerol (dioctadec-11-enoyl, n-C18:1) + Diphosphate in the cytosol. 2-acyl-glycerophospho-glycerol acyltransferase (n-C18:1), encoded by WP_027444854.1.
- 2-Acyl-sn-glycero-3-phosphoethanolamine (n-C12:0) + H2O => Dodecanoate (n-C12:0) + Sn-Glycero-3-phosphoethanolamine + H+ in the cytosol. Lysophospholipase L2 (2-acylglycerophosphoethanolamine, n-C12:0), no gene assigned.
- 2-Acyl-sn-glycero-3-phosphoethanolamine (n-C12:0) + ATP + Dodecanoate (n-C12:0) => AMP + Phosphatidylethanolamine (didodecanoyl, n-C12:0) + Diphosphate in the cytosol. 2-acyl-glycerophospho-ethanolamine acyltransferase (n-C12:0), encoded by WP_027444854.1.
- 2-Acyl-sn-glycero-3-phosphoglycerol (n-C12:0) + ATP + Dodecanoate (n-C12:0) => AMP + Phosphatidylglycerol (didodecanoyl, n-C12:0) + Diphosphate in the cytosol. 2-acyl-glycerophospho-glycerol acyltransferase (n-C12:0), encoded by WP_027444854.1.
- Sn-Glycero-3-phosphoethanolamine + H2O => Ethanolamine + Glycerol 3-phosphate + H+ in the cytosol. Glycerophosphodiester phosphodiesterase (Glycerophosphoethanolamine) (EC 3.1.4.46), encoded by WP_081657997.1.
- 2-Acyl-sn-glycero-3-phosphoethanolamine (n-C14:0) + H2O => Sn-Glycero-3-phosphoethanolamine + H+ + Tetradecanoate (n-C14:0) in the cytosol. Lysophospholipase L2 (2-acylglycerophosphoethanolamine, n-C14:0), no gene assigned.
- 2-Acyl-sn-glycero-3-phosphoethanolamine (n-C14:0) + ATP + Tetradecanoate (n-C14:0) => AMP + Phosphatidylethanolamine (ditetradecanoyl, n-C14:0) + Diphosphate in the cytosol. 2-acyl-glycerophospho-ethanolamine acyltransferase (n-C14:0), encoded by WP_027444854.1.
- 2-Acyl-sn-glycero-3-phosphoglycerol (n-C14:0) + ATP + Tetradecanoate (n-C14:0) => AMP + Phosphatidylglycerol (ditetradecanoyl, n-C14:0) + Diphosphate in the cytosol. 2-acyl-glycerophospho-glycerol acyltransferase (n-C14:0), encoded by WP_027444854.1.
- 2-Acyl-sn-glycero-3-phosphoethanolamine (n-C14:1) + H2O => Sn-Glycero-3-phosphoethanolamine + H+ + Tetradecenoate (n-C14:1) in the cytosol. Lysophospholipase L2 (2-acylglycerophosphoethanolamine, n-C14:1), no gene assigned.
- 2-Acyl-sn-glycero-3-phosphoethanolamine (n-C14:1) + ATP + Tetradecenoate (n-C14:1) => AMP + Phosphatidylethanolamine (ditetradec-7-enoyl, n-C14:1) + Diphosphate in the cytosol. 2-acyl-glycerophospho-ethanolamine acyltransferase (n-C14:1), encoded by WP_027444854.1.
- 2-Acyl-sn-glycero-3-phosphoglycerol (n-C14:1) + ATP + Tetradecenoate (n-C14:1) => AMP + Phosphatidylglycerol (ditetradec-7-enoyl, n-C14:1) + Diphosphate in the cytosol. 2-acyl-glycerophospho-glycerol acyltransferase (n-C14:1), encoded by WP_027444854.1.
- 2-Acyl-sn-glycero-3-phosphoethanolamine (n-C16:1) + H2O => Sn-Glycero-3-phosphoethanolamine + H+ + Hexadecenoate (n-C16:1) in the cytosol. Lysophospholipase L2 (2-acylglycerophosphoethanolamine, n-C16:1), no gene assigned.
- 2-Acyl-sn-glycero-3-phosphoethanolamine (n-C18:0) + H2O => Sn-Glycero-3-phosphoethanolamine + H+ + Octadecanoate (n-C18:0) in the cytosol. Lysophospholipase L2 (2-acylglycerophosphoethanolamine, n-C18:0) (EC 3.1.1.5), no gene assigned.
- 2-Acyl-sn-glycero-3-phosphoethanolamine (n-C18:0) + ATP + Octadecanoate (n-C18:0) => AMP + Phosphatidylethanolamine (dioctadecanoyl, n-C18:0) + Diphosphate in the cytosol. 2-acyl-glycerophospho-ethanolamine acyltransferase (n-C18:0) (EC 2.3.1.40), encoded by WP_027444854.1.
- 2-Acyl-sn-glycero-3-phosphoglycerol (n-C18:0) + ATP + Octadecanoate (n-C18:0) => AMP + Phosphatidylglycerol (dioctadecanoyl, n-C18:0) + Diphosphate in the cytosol. 2-acyl-glycerophospho-glycerol acyltransferase (n-C18:0), encoded by WP_027444854.1.
- 2-Acyl-sn-glycero-3-phosphoethanolamine (n-C18:1) + H2O => Sn-Glycero-3-phosphoethanolamine + H+ + Octadecenoate (n-C18:1) in the cytosol. Lysophospholipase L2 (2-acylglycerophosphoethanolamine, n-C18:1), no gene assigned.
- 2-Acyl-sn-glycero-3-phosphoglycerol (n-C16:1) + H2O => Glycerophosphoglycerol + H+ + Hexadecenoate (n-C16:1) in the cytosol. Lysophospholipase L2 (2-acylglycerophosphoglycerol, n-C16:1), no gene assigned.
- Glycerophosphoglycerol + H2O => Glycerol + Glycerol 3-phosphate + H+ in the cytosol. Glycerophosphodiester phosphodiesterase (Glycerophosphoglycerol) (EC 3.1.4.46), encoded by WP_081657997.1.
- H2O + 1,2-didodecanoyl-sn-glycerol 3-phosphate => 1,2-Diacyl-sn-glycerol (didodecanoyl, n-C12:0) + Phosphate in the periplasm. Phosphatidate phosphatase (periplasmic, n-C12:0), no gene assigned.
- H2O + 1,2-ditetradecanoyl-sn-glycerol 3-phosphate => 1,2-Diacyl-sn-glycerol (ditetradecanoyl, n-C14:0) + Phosphate in the periplasm. Phosphatidate phosphatase (periplasmic, n-C14:0), no gene assigned.
- H2O + Phosphatidylglycerophosphate (dihexadec-9-enoyl, n-C16:1) => Phosphatidylglycerol (dihexadec-9-enoyl, n-C16:1) + Phosphate in the periplasm. Phosphatidylglycerol phosphate phosphatase (periplasm, n-C16:1) (EC 3.1.3.27), no gene assigned.
- H2O + Phosphatidylglycerol (dihexadec-9-enoyl, n-C16:1) => 2-Acyl-sn-glycero-3-phosphoglycerol (n-C16:1) + H+ + Hexadecenoate (n-C16:1) in the periplasm. Phospholipase A1 (phosphatidylglycerol, n-C16:1) (periplasm), no gene assigned.
- H2O + 1,2-dihexadec-9-enoyl-sn-glycerol 3-phosphate => 2-hexadec-9-enoyl-sn-glycerol 3-phosphate + Hexadecenoate (n-C16:1) in the periplasm. Phospholipase A1 (phosphatidate, n-C16:1) (periplasm), no gene assigned.
- H2O + 1,2-dioctadec-11-enoyl-sn-glycerol 3-phosphate => 2-octadec-11-enoyl-sn-glycerol 3-phosphate + Octadecenoate (n-C18:1) in the periplasm. Phospholipase A1 (phosphatidate, n-C18:1) (periplasm), no gene assigned.
- H2O + Phosphatidylethanolamine (didodecanoyl, n-C12:0) => 2-Acyl-sn-glycero-3-phosphoethanolamine (n-C12:0) + Dodecanoate (n-C12:0) + H+ in the periplasm. Phospholipase A1 (phosphatidylethanolamine, n-C12:0) (periplasm), no gene assigned.
- H2O + Phosphatidylethanolamine (ditetradecanoyl, n-C14:0) => 2-Acyl-sn-glycero-3-phosphoethanolamine (n-C14:0) + H+ + Tetradecanoate (n-C14:0) in the periplasm. Phospholipase A1 (phosphatidylethanolamine, n-C14:0) (periplasm), no gene assigned.
- H2O + Phosphatidylethanolamine (ditetradec-7-enoyl, n-C14:1) => 2-Acyl-sn-glycero-3-phosphoethanolamine (n-C14:1) + H+ + Tetradecenoate (n-C14:1) in the periplasm. Phospholipase A1 (phosphatidylethanolamine, n-C14:1) (periplasm), no gene assigned.
- H2O + Phosphatidylethanolamine (dihexadec-9enoyl, n-C16:1) => 2-Acyl-sn-glycero-3-phosphoethanolamine (n-C16:1) + H+ + Hexadecenoate (n-C16:1) in the periplasm. Phospholipase A1 (phosphatidylethanolamine, n-C16:1) (periplasm), no gene assigned.
- H2O + Phosphatidylethanolamine (dioctadecanoyl, n-C18:0) => 2-Acyl-sn-glycero-3-phosphoethanolamine (n-C18:0) + H+ + Octadecanoate (n-C18:0) in the periplasm. Phospholipase A1 (phosphatidylethanolamine, n-C18:0) (periplasm) (EC 3.1.1.32), no gene assigned.
- H2O + Phosphatidylethanolamine (dioctadec-11-enoyl, n-C18:1) => 2-Acyl-sn-glycero-3-phosphoethanolamine (n-C18:1) + H+ + Octadecenoate (n-C18:1) in the periplasm. Phospholipase A1 (phosphatidylethanolamine, n-C18:1) (periplasm), no gene assigned.
- H2O + Phosphatidylglycerol (didodecanoyl, n-C12:0) => 2-Acyl-sn-glycero-3-phosphoglycerol (n-C12:0) + Dodecanoate (n-C12:0) + H+ in the periplasm. Phospholipase A1 (phosphatidylglycerol, n-C12:0) (periplasm), no gene assigned.
- H2O + Phosphatidylglycerol (ditetradecanoyl, n-C14:0) => 2-Acyl-sn-glycero-3-phosphoglycerol (n-C14:0) + H+ + Tetradecanoate (n-C14:0) in the periplasm. Phospholipase A1 (phosphatidylglycerol, n-C14:0) (periplasm), no gene assigned.
- H2O + Phosphatidylglycerol (ditetradec-7-enoyl, n-C14:1) => 2-Acyl-sn-glycero-3-phosphoglycerol (n-C14:1) + H+ + Tetradecenoate (n-C14:1) in the periplasm. Phospholipase A1 (phosphatidylglycerol, n-C14:1) (periplasm), no gene assigned.
- H2O + Phosphatidylglycerol (dihexadecanoyl, n-C16:0) => 2-Acyl-sn-glycero-3-phosphoglycerol (n-C16:0) + H+ + Hexadecanoate (n-C16:0) in the periplasm. Phospholipase A1 (phosphatidylglycerol, n-C16:0) (periplasm), no gene assigned.
- H2O + Phosphatidylglycerol (dioctadecanoyl, n-C18:0) => 2-Acyl-sn-glycero-3-phosphoglycerol (n-C18:0) + H+ + Octadecanoate (n-C18:0) in the periplasm. Phospholipase A1 (phosphatidylglycerol, n-C18:0) (periplasm), no gene assigned.
- H2O + Phosphatidylglycerol (dioctadec-11-enoyl, n-C18:1) => 2-Acyl-sn-glycero-3-phosphoglycerol (n-C18:1) + H+ + Octadecenoate (n-C18:1) in the periplasm. Phospholipase A1 (phosphatidylglycerol, n-C18:1) (periplasm), no gene assigned.
- H2O + 1,2-dihexadecanoyl-sn-glycerol 3-phosphate => 1-hexadecanoyl-sn-glycerol 3-phosphate + H+ + Hexadecanoate (n-C16:0) in the periplasm. Phospholipase A2 (phosphatidate, n-C16:0) (periplasm) (EC 3.1.1.4), no gene assigned.
- 1-hexadecanoyl-sn-glycerol 3-phosphate + H2O => Glycerol 3-phosphate + H+ + Hexadecanoate (n-C16:0) in the periplasm. Lysophospholipase L1 (2-acylglycerophosphotidate, n-C16:0) (periplasm) (EC 3.1.1.5), no gene assigned.
- H2O + Phosphatidylethanolamine (dihexadecanoyl, n-C16:0) => 1-Acyl-sn-glycero-3-phosphoethanolamine (n-C16:0) + H+ + Hexadecanoate (n-C16:0) in the periplasm. Phospholipase A2 (phosphatidylethanolamine, n-C16:0) (periplasm), no gene assigned.
- 1-Acyl-sn-glycero-3-phosphoethanolamine (n-C16:0) + H2O => Sn-Glycero-3-phosphoethanolamine + H+ + Hexadecanoate (n-C16:0) in the periplasm. Lysophospholipase L1 (2-acylglycerophosphoethanolamine, n-C16:0) (periplasm), no gene assigned.
- 5 H+ + 3 Nicotinamide adenine dinucleotide - reduced + Sulfite => 3 H2O + Hydrogen sulfide + 3 Nicotinamide adenine dinucleotide in the cytosol. Sulfite reductase, no gene assigned.